# Cardiolipin Biosynthesis CL(14:0/18:4(6Z,9Z,12Z,15Z)/20:4(5Z,8Z,11Z,14Z)/20:4(5Z,8Z,11Z,14Z)) (SMP0201418, PW203111)

Organism: Homo sapiens
Category: Metabolite Pathway / Metabolic

## Summary
Cardiolipin (CL) is an important component of the inner mitochondrial membrane where it constitutes about 20% of the total lipid composition. It is essential for the optimal function of numerous enzymes that are involved in mitochondrial energy metabolism (Wikipedia). Cardiolipin biosynthesis occurs mainly in the mitochondria, but there also exists an alternative synthesis route for CDP-diacylglycerol that takes place in the endoplasmic reticulum. This second route may supplement this pathway. All membrane-localized enzymes are coloured dark green in the image. First, dihydroxyacetone phosphate (or glycerone phosphate) from glycolysis is used by the cytosolic enzyme glycerol-3-phosphate dehydrogenase [NAD(+)] to synthesize sn-glycerol 3-phosphate. Second, the mitochondrial outer membrane enzyme glycerol-3-phosphate acyltransferase esterifies an acyl-group to the sn-1 position of sn-glycerol 3-phosphate to form 1-acyl-sn-glycerol 3-phosphate (lysophosphatidic acid or LPA). Third, the enzyme 1-acyl-sn-glycerol-3-phosphate acyltransferase converts LPA into phosphatidic acid (PA or 1,2-diacyl-sn-glycerol 3-phosphate) by esterifying an acyl-group to the sn-2 position of the glycerol backbone. PA is then transferred to the inner mitochondrial membrane to continue cardiolipin synthesis. Fourth, magnesium-dependent phosphatidate cytidylyltransferase catalyzes the conversion of PA into CDP-diacylglycerol. Fifth, CDP-diacylglycerol--glycerol-3-phosphate 3-phosphatidyltransferase synthesizes phosphatidylglycerophosphate (PGP). Sixth, phosphatidylglycerophosphatase and protein-tyrosine phosphatase dephosphorylates PGP to form phosphatidylglycerol (PG). Last, cardiolipin synthase catalyzes the synthesis of cardiolipin by transferring a phosphatidyl group from a second CDP-diacylglycerol to PG. It requires a divalent metal cation cofactor.

## Reactions among these elements
1. Dihydroxyacetone phosphate + NADH => Glycerol 3-phosphate + NAD; catalysed by Glycerol-3-phosphate dehydrogenase [NAD(+)], cytoplasmic (GPD1)
2. Tetradecanoyl-CoA  + Glycerol 3-phosphate => Coenzyme A + LysoPA(14:0/0:0); catalysed by Glycerol-3-phosphate acyltransferase (GPAM), glycerol-3-phosphate acyltransferase
3. LysoPA(14:0/0:0) + Stearidonoyl-CoA => Coenzyme A + PA(14:0/18:4(6Z,9Z,12Z,15Z)); catalysed by 1-Acyl-sn-glycerol-3-phosphate acyltransferase epsilon

## Proteins
Glycerol-3-phosphate dehydrogenase [NAD(+)], cytoplasmic (GPD1, P21695); 1-Acyl-sn-glycerol-3-phosphate acyltransferase epsilon (AGPAT5, Q9NUQ2); Phosphatidate cytidylyltransferase 2 (CDS2, O95674); CDP-diacylglycerol--glycerol-3-phosphate 3-phosphatidyltransferase, mitochondrial (PGS1, Q32NB8); Phosphatidylglycerophosphatase and protein-tyrosine phosphatase 1 (PTPMT1, Q8WUK0); Cardiolipin synthase (CRLS1, Q9UJA2); Glycerol-3-phosphate acyltransferase

## Genes in the diagram
GPAM

## Metabolites
CDP-DG(20:4(5Z,8Z,11Z,14Z)/20:4(5Z,8Z,11Z,14Z)); Coenzyme A; Cytidine monophosphate; Cytidine triphosphate; Dihydroxyacetone phosphate; Glycerol 3-phosphate; Hydrogen Ion; LysoPA(14:0/0:0); NAD; NADH; PA(14:0/18:4(6Z,9Z,12Z,15Z)); PG(16:0/16:0); Phosphate; Pyrophosphate; Stearidonoyl-CoA; Tetradecanoyl-CoA ; Water

## References
PMID 16678169, PMID 21173190, PMID 22409430, PMID 18238778, PMID 16460752, PMID 24549054, PMID 7772607, PMID 14702039, PMID 17974005